Ascorbate and aldarate metabolism in Clostridium botulinum (strain 657 / Type Ba4)
Subsystem of Path2Models BMID000000140868, a genome-scale metabolic model of Clostridium botulinum (strain 657 / Type Ba4). It holds 5 reactions and 6 genes.
The model assigns no subsystems; reactions are grouped by the KEGG pathway of their KEGG reaction, so a group may be only a fragment of its pathway. Arrows are two-way because the pipeline did not curate directions.

1. 2,5-dioxopentanoate:NADP+ 5-oxidoreductase, EC 1.2.1.-, 1.2.1.26, 1.2.1.3
   H2O + NADP(+) + 2,5-dioxopentanoate <-> 2 H(+) + 2-oxoglutarate + NADPH  (intracellular)
   Genes: CLJ_B1148

2. R07671, EC 2.7.1.69
   ascorbate + Protein N(pi)-phospho-L-histidine <-> Protein histidine + L-ascorbate-6-phosphate  (intracellular)
   Genes: CLJ_B2358 or CLJ_B2359 or CLJ_B2360

3. L-ribulose-5-phosphate 4-epimerase, EC 5.1.3.4
   D-xylulose 5-phosphate(2-) <-> L-ribulose 5-phosphate(2-)  (intracellular)
   Genes: MetaCyc_GCP3_1295_MONOMER

4. D-Glucuronolactone:NAD+ oxidoreductase, EC 1.2.1.3
   3 H(+) + NADH(2-) + D-glucarate <-> D-glucurono-6,3-lactone + 2 H2O + NAD(+)  (intracellular)
   Genes: CLJ_B1148

5. UDP-glucose:NAD+ 6-oxidoreductase, EC 1.1.1.22
   H2O + UDP-D-glucose(2-) + 2 NAD(+) <-> 3 H(+) + 2 NADH(2-) + UDP-alpha-D-glucuronate(3-)  (intracellular)
   Genes: MetaCyc_GCP3_3335_MONOMER